# Novobiocin biosynthesis - Pseudonocardia sp. EC080625-04
KEGG pathway psee00401
Organism: Pseudonocardia sp. EC080625-04 (Prokaryotes > Bacteria > Actinomycetota > Pseudonocardia)
Genes are placed on KEGG's reference pathway by orthology. The organism may not use every step.
Class: Metabolism > Biosynthesis of other secondary metabolites

## Reactions
L-Tyrosine <=> 3-(4-Hydroxyphenyl)pyruvate. L-Tyrosine + 2-Oxoglutarate <=> 3-(4-Hydroxyphenyl)pyruvate + L-Glutamate (R00734, EC 2.6.1.9). Catalysed by histidinol-phosphate aminotransferase: FRP1_14850, FRP1_15375, FRP1_25415.
Prephenate => 3-(4-Hydroxyphenyl)pyruvate. Prephenate + NAD+ <=> 3-(4-Hydroxyphenyl)pyruvate + CO2 + NADH + H+ (R01728, EC 1.3.1.12). Catalysed by prephenate dehydrogenase: FRP1_24820.
